A KEGG organism pathway
Organism: Hydrogenophaga sp. RAC07 (Prokaryotes > Bacteria > Betaproteobacteria > Hydrogenophaga)
Projected from a reference pathway through KEGG orthologs, so not all of it need apply to this organism.

[Reaction sequence 1]
1. Acetyl-CoA + Oxaloacetate <=> Citrate. Citrate + CoA <=> Acetyl-CoA + H2O + Oxaloacetate (R00351, EC 2.3.3.1). Catalysed by citrate synthase: BSY239_3469, gltA (BSY239_2496), BSY239_2815.
2. Citrate <=> Isocitrate. Citrate <=> cis-Aconitate + H2O (R01325, EC 4.2.1.3). Catalysed by aconitate hydratase: acnA (BSY239_2473); aconitate hydratase 2 / 2-methylisocitrate dehydratase: acnB (BSY239_2487). Then: Isocitrate <=> cis-Aconitate + H2O (R01900, EC 4.2.1.3). Catalysed by aconitate hydratase: acnA; aconitate hydratase 2 / 2-methylisocitrate dehydratase: acnB. Alternatively: Citrate <=> Isocitrate (R01324, EC 4.2.1.3). Catalysed by aconitate hydratase: acnA; aconitate hydratase 2 / 2-methylisocitrate dehydratase: acnB.
3. Isocitrate => 2-Oxoglutarate. Isocitrate + NADP+ <=> Oxalosuccinate + NADPH + H+ (R01899, EC 1.1.1.42). Catalysed by isocitrate dehydrogenase: icd (BSY239_1811), BSY239_1813. Then: Oxalosuccinate <=> 2-Oxoglutarate + CO2 (R00268, EC 1.1.1.42). Catalysed by isocitrate dehydrogenase: icd, BSY239_1813. Alternatively: Isocitrate + NADP+ <=> 2-Oxoglutarate + CO2 + NADPH + H+ (R00267, EC 1.1.1.42). Catalysed by isocitrate dehydrogenase: icd, BSY239_1813.
4. 2-Oxoglutarate + Enzyme N6-(lipoyl)lysine => [Dihydrolipoyllysine-residue succinyltransferase] S-succinyldihydrolipoyllysine. 2-Oxoglutarate + Thiamin diphosphate <=> 3-Carboxy-1-hydroxypropyl-ThPP + CO2 (R00621, EC 1.2.4.2). Catalysed by 2-oxoglutarate dehydrogenase E1 component: sucA (BSY239_1922). Then: 3-Carboxy-1-hydroxypropyl-ThPP + Enzyme N6-(lipoyl)lysine <=> [Dihydrolipoyllysine-residue succinyltransferase] S-succinyldihydrolipoyllysine + Thiamin diphosphate (R03316, EC 1.2.4.2). Catalysed by 2-oxoglutarate dehydrogenase E1 component: sucA. Alternatively: 2-Oxoglutarate + Enzyme N6-(lipoyl)lysine <=> [Dihydrolipoyllysine-residue succinyltransferase] S-succinyldihydrolipoyllysine + CO2 (R01700, EC 1.2.4.2). Catalysed by 2-oxoglutarate dehydrogenase E1 component: sucA.
5. [Dihydrolipoyllysine-residue succinyltransferase] S-succinyldihydrolipoyllysine <=> Succinyl-CoA + Enzyme N6-(dihydrolipoyl)lysine. Succinyl-CoA + Enzyme N6-(dihydrolipoyl)lysine <=> CoA + [Dihydrolipoyllysine-residue succinyltransferase] S-succinyldihydrolipoyllysine (R02570, EC 2.3.1.61). Catalysed by 2-oxoglutarate dehydrogenase E2 component (dihydrolipoamide succinyltransferase): sucB (BSY239_1921).
6. Enzyme N6-(dihydrolipoyl)lysine <=> Enzyme N6-(lipoyl)lysine. Enzyme N6-(dihydrolipoyl)lysine + NAD+ <=> Enzyme N6-(lipoyl)lysine + NADH + H+ (R07618, EC 1.8.1.4). Catalysed by dihydrolipoyl dehydrogenase: lpdA (BSY239_1920), lpdA (BSY239_1928).
7. Succinyl-CoA <=> Succinate. ATP + Succinate + CoA <=> ADP + Orthophosphate + Succinyl-CoA (R00405, EC 6.2.1.5). Catalysed by succinyl-CoA synthetase alpha subunit: sucD (BSY239_4181); succinyl-CoA synthetase beta subunit: sucC (BSY239_4180).
8. Succinate <=> Fumarate. Quinone + Succinate <=> Hydroquinone + Fumarate (R02164, EC 1.3.5.1). Catalysed by succinate dehydrogenase flavoprotein subunit: sdhA (BSY239_2493); succinate dehydrogenase iron-sulfur subunit: BSY239_2494; succinate dehydrogenase cytochrome b subunit: sdhC (BSY239_2491); succinate dehydrogenase membrane anchor subunit: sdhD (BSY239_2492).
9. Fumarate <=> (S)-Malate. (S)-Malate <=> Fumarate + H2O (R01082, EC 4.2.1.2). Catalysed by fumarate hydratase, class I: BSY239_1417; fumarate hydratase, class II: fumC (BSY239_1418).
10. (S)-Malate <=> Oxaloacetate. (S)-Malate + NAD+ <=> Oxaloacetate + NADH + H+ (R00342, EC 1.1.1.37). Catalysed by malate dehydrogenase: mdh (BSY239_2489).

[Reaction sequence 2]
1. Pyruvate + Thiamin diphosphate => 2-(alpha-Hydroxyethyl)thiamine diphosphate. Pyruvate + Thiamin diphosphate <=> 2-(alpha-Hydroxyethyl)thiamine diphosphate + CO2 (R00014, EC 1.2.4.1). Catalysed by pyruvate dehydrogenase E1 component subunit alpha: pdhA (BSY239_2576); pyruvate dehydrogenase E1 component subunit beta: BSY239_2577; pyruvate dehydrogenase E1 component: aceE (BSY239_1930).
2. 2-(alpha-Hydroxyethyl)thiamine diphosphate + Enzyme N6-(lipoyl)lysine <=> [Dihydrolipoyllysine-residue acetyltransferase] S-acetyldihydrolipoyllysine + Thiamin diphosphate (R03270, EC 1.2.4.1). Catalysed by pyruvate dehydrogenase E1 component subunit alpha: pdhA; pyruvate dehydrogenase E1 component subunit beta: BSY239_2577; pyruvate dehydrogenase E1 component: aceE.
3. [Dihydrolipoyllysine-residue acetyltransferase] S-acetyldihydrolipoyllysine <=> Acetyl-CoA + Enzyme N6-(dihydrolipoyl)lysine. Acetyl-CoA + Enzyme N6-(dihydrolipoyl)lysine <=> CoA + [Dihydrolipoyllysine-residue acetyltransferase] S-acetyldihydrolipoyllysine (R02569, EC 2.3.1.12). Catalysed by pyruvate dehydrogenase E2 component (dihydrolipoyllysine-residue acetyltransferase): BSY239_2578, aceF (BSY239_1929).
  Alternative to steps 1-3: Pyruvate => Acetyl-CoA. Pyruvate + CoA + NAD+ <=> Acetyl-CoA + CO2 + NADH + H+ (R00209, EC 1.2.1.104). Catalysed by pyruvate dehydrogenase E1 component subunit alpha: pdhA; pyruvate dehydrogenase E1 component subunit beta: BSY239_2577; pyruvate dehydrogenase E1 component: aceE; dihydrolipoyl dehydrogenase: lpdA; pyruvate dehydrogenase E2 component (dihydrolipoyllysine-residue acetyltransferase): BSY239_2578, aceF.
4. Enzyme N6-(dihydrolipoyl)lysine <=> Enzyme N6-(lipoyl)lysine. Reaction R07618 (lpdA), as in step 6 of reaction sequence 1.

[Further reactions]
  Oxaloacetate => Phosphoenolpyruvate. GTP + Oxaloacetate <=> GDP + Phosphoenolpyruvate + CO2 (R00431, EC 4.1.1.32). Catalysed by phosphoenolpyruvate carboxykinase (GTP): BSY239_3953.
  Oxaloacetate => Phosphoenolpyruvate. ITP + Oxaloacetate <=> IDP + Phosphoenolpyruvate + CO2 (R00726, EC 4.1.1.32). Catalysed by phosphoenolpyruvate carboxykinase (GTP): BSY239_3953.

[Compounds on the reference map, across all species]
Pyruvate; Acetyl-CoA; 2-Oxoglutarate; Oxaloacetate; Succinate; Thiamin diphosphate; Phosphoenolpyruvate; Succinyl-CoA; Fumarate; (S)-Malate; Citrate; Isocitrate; cis-Aconitate; 2-(alpha-Hydroxyethyl)thiamine diphosphate; Oxalosuccinate; 3-Carboxy-1-hydroxypropyl-ThPP; Enzyme N6-(lipoyl)lysine; Enzyme N6-(dihydrolipoyl)lysine; [Dihydrolipoyllysine-residue succinyltransferase] S-succinyldihydrolipoyllysine; [Dihydrolipoyllysine-residue acetyltransferase] S-acetyldihydrolipoyllysine

Name of this pathway: Citrate cycle (TCA cycle) - Hydrogenophaga sp. RAC07
KEGG pathway hyr00020
Class: Metabolism > Carbohydrate metabolism

The citrate cycle (TCA cycle, Krebs cycle) is an important aerobic pathway for the final steps of the oxidation of carbohydrates and fatty acids. The cycle starts with acetyl-CoA, the activated form of acetate, derived from glycolysis and pyruvate oxidation for carbohydrates and from beta oxidation of fatty acids. The two-carbon acetyl group in acetyl-CoA is transferred to the four-carbon compound of oxaloacetate to form the six-carbon compound of citrate. In a series of reactions two carbons in citrate are oxidized to CO2 and the reaction pathway supplies NADH for use in the oxidative phosphorylation and other metabolic processes. The pathway also supplies important precursor metabolites including 2-oxoglutarate. At the end of the cycle the remaining four-carbon part is transformed back to oxaloacetate. According to the genome sequence data, many organisms seem to lack genes for the full cycle, but contain genes for specific segments.

[Modules complete in this genome]
  Citrate cycle, first carbon oxidation, oxaloacetate => 2-oxoglutarate (M00010)
  Citrate cycle, second carbon oxidation, 2-oxoglutarate => oxaloacetate (M00011)
  Gluconeogenesis, oxaloacetate => fructose-6P (M00003)
  Citrate cycle (TCA cycle, Krebs cycle) (M00009)
  Pyruvate oxidation, pyruvate => acetyl-CoA (M00307)

[Related pathways]
  Glycolysis / Gluconeogenesis; Ascorbate and aldarate metabolism; Fatty acid biosynthesis; Fatty acid degradation; Oxidative phosphorylation; Arginine biosynthesis; Alanine, aspartate and glutamate metabolism; Valine, leucine and isoleucine degradation; Tyrosine metabolism; D-Amino acid metabolism; Glyoxylate and dicarboxylate metabolism
